Lu2021-Genome scale metabolic models for yeast species of clade Pichiaceae (rpazuki/Organisms-Of-Interest): Reactions with no subsystem (part 1 of 11)
Organism: an organism or community that the file does not name
1846 reactions and 320 genes.

reaction | equation | compartment | EC | gene rule | PMID
r_0006: 1,6-beta-glucan synthase | UDP-D-glucose [cytoplasm] => (1->6)-beta-D-glucan [cell envelope] + H+ [cytoplasm] + UDP [cytoplasm] | several | - | YGR143W [Komagataella_pastoris@Seq_1587] | 8321211
r_4048: carbohydrate pseudoreaction | 0.758047 (1->3)-beta-D-glucan [cell envelope] + 0.253277 (1->6)-beta-D-glucan [cell envelope] + 0.366017 glycogen [cytoplasm] + 0.719993 mannan [cytoplasm] + 0.140037 trehalose [cytoplasm] => carbohydrate [cytoplasm] | several | - | - | -
r_4041: biomass pseudoreaction | 55.3 ATP + 55.3 H2O + lipid + protein + carbohydrate + RNA + DNA + cofactor + ion => 55.3 ADP + biomass + 55.3 H+ + 55.3 phosphate | cytoplasm | - | - | -
r_0043: 3-hexaprenyl-4,5-dihydroxybenzoate hydroxylase | 3-hexaprenyl-4-hydroxybenzoic acid + 0.5 oxygen => 3-hexaprenyl-4,5-dihydroxybenzoic acid | cytoplasm | - | YPL252C [Komagataella_pastoris@Seq_2721] or YDR376W [Komagataella_pastoris@Seq_1749] | 15792955
r_1100: 3-hexaprenyl-4,5-dihydroxybenzoate transport | 3-hexaprenyl-4,5-dihydroxybenzoic acid [cytoplasm] <=> 3-hexaprenyl-4,5-dihydroxybenzoic acid [mitochondrion] | several | - | - | 11583838
r_0067: 4-aminobenzoate synthase | 4-amino-4-deoxychorismate => 4-aminobenzoate + H+ + pyruvate | cytoplasm | 4.1.3.38 | YMR289W [Komagataella_pastoris@Seq_3631] | -
r_1605: 4-aminobenzoate transport | 4-aminobenzoate [cytoplasm] <=> 4-aminobenzoate [extracellular] | several | - | - | -
r_1606: 4-aminobenzoate transport | 4-aminobenzoate [cytoplasm] <=> 4-aminobenzoate [mitochondrion] | several | - | - | -
r_1138: D-lactate/pyruvate antiport | (R)-lactate [cytoplasm] + pyruvate [mitochondrion] <=> (R)-lactate [mitochondrion] + pyruvate [cytoplasm] | several | - | - | 14871487
r_1254: pyruvate transport | H+ [extracellular] + pyruvate [extracellular] <=> H+ [cytoplasm] + pyruvate [cytoplasm] | several | - | YKL217W [Komagataella_pastoris@Seq_3687] | -
r_2034: pyruvate transport | H+ [cytoplasm] + pyruvate [cytoplasm] => H+ [mitochondrion] + pyruvate [mitochondrion] | several | - | YGL080W [Komagataella_pastoris@Seq_2994] and YGR243W [Komagataella_pastoris@Seq_4260] | 22628558
r_4184: 4-hydroxy-4-methyl-2-oxoglutarate pyruvate-lyase (pyruvate-forming) | 4-hydroxy-4-methyl-2-oxoglutarate <=> 2 pyruvate | cytoplasm | 4.1.3.17, 4.1.1.3 | YER010C [Komagataella_pastoris@Seq_984] | -
r_4226: L-Alanine:2-oxoglutarate aminotransferase | 2-oxoglutarate + L-alanine <=> L-glutamate + pyruvate | cytoplasm | 2.6.1.2 | YLR089C [Komagataella_pastoris@Seq_2136] | -
r_0026: 2-keto-4-methylthiobutyrate transamination | 4-methylthio-2-oxobutanoate + L-glutamate => 2-oxoglutarate + L-methionine | cytoplasm | - | YHR208W [Komagataella_pastoris@Seq_238] or YGL202W [Komagataella_pastoris@Seq_839] or YHR137W [Komagataella_pastoris@Seq_2094] | 14506228
r_1029: taurine dioxygenase | 2-oxoglutarate + oxygen + taurine => aminoacetaldehyde + carbon dioxide + H+ + succinate + sulphite | cytoplasm | 1.14.11.- | YLL057C [Komagataella_pastoris@Seq_3153] or YLL057C [Komagataella_pastoris@Seq_439] | 10482536
r_0455: soluble fumarate reductase | FADH2 + fumarate <=> FAD + succinate | cytoplasm | 1.3.1.6 | YJR051W [Komagataella_pastoris@Seq_1233] | 22672422
r_1000: fumarate reductase (FMN) | FMNH2 + fumarate <=> FMN + succinate | cytoplasm | 1.3.1.6 | YJR051W [Komagataella_pastoris@Seq_1233] | 22672422, 12393208
r_4216: riboflavin-5-phosphate phosphohydrolase | FMN + H2O <=> phosphate + riboflavin | cytoplasm | 3.1.3.2 | YDL024C [Komagataella_pastoris@Seq_2207] | -
r_2039: riboflavin transport | riboflavin [cytoplasm] => riboflavin [mitochondrion] | several | - | - | -
r_0965: riboflavin kinase | ATP + riboflavin => ADP + FMN + H+ | cytoplasm | 2.7.1.26 | YDL207W [Komagataella_pastoris@Seq_2531] | -
r_1264: succinate transport | phosphate [mitochondrion] + succinate [cytoplasm] => phosphate [cytoplasm] + succinate [mitochondrion] | several | - | YLR348C [Komagataella_pastoris@Seq_3096] | -
r_0454: fumarate reductase | FADH2 + fumarate <=> FAD + succinate | mitochondrion | 1.3.1.6 | YJR051W [Komagataella_pastoris@Seq_1233] | 22672422, 8946166, 9587404
r_1265: succinate-fumarate transport | fumarate [mitochondrion] + succinate [cytoplasm] => fumarate [cytoplasm] + succinate [mitochondrion] | several | - | YJR095W [Komagataella_pastoris@Seq_353] | 9395087
r_1796: formate transport | fumarate [extracellular] <=> fumarate [cytoplasm] | several | - | - | -
r_2057: succinate transport | succinate [extracellular] <=> succinate [cytoplasm] | several | - | - | -
r_4274: O-Succinyl-L-homoserine succinate-lyase (deaminating; 2-oxobutanoate-forming) | H2O + O-succinyl-L-homoserine <=> 2-oxobutanoate + ammonium + H+ + succinate | cytoplasm | 2.5.1.48 | YML082W [Komagataella_pastoris@Seq_1159] | -
r_1585: 2-oxobutanoate transporter | 2-oxobutanoate [cytoplasm] <=> 2-oxobutanoate [mitochondrion] | several | - | - | -
r_4355: 2-aminobutanoate:2-oxoglutarate aminotransferase | 2-oxobutanoate + L-glutamate <=> 2-oxoglutarate + 2-aminobutanoate | cytoplasm | 2.6.1.42 | - | -
r_1099: 2-oxoadipate and 2-oxoglutarate transport | 2-oxoadipic acid [mitochondrion] + 2-oxoglutarate [cytoplasm] <=> 2-oxoadipic acid [cytoplasm] + 2-oxoglutarate [mitochondrion] | several | - | YPL134C [Komagataella_pastoris@Seq_1611] | 16844075, 11013234
r_1112: AKG transporter, mitochonrial | 2-oxoglutarate [cytoplasm] + citrate [mitochondrion] <=> 2-oxoglutarate [mitochondrion] + citrate [cytoplasm] | several | - | YMR241W [Komagataella_pastoris@Seq_3909] | 20371607
r_2132: oxoglutarate/malate exchange | (S)-malate [cytoplasm] + 2-oxoglutarate [mitochondrion] => (S)-malate [mitochondrion] + 2-oxoglutarate [cytoplasm] | several | - | YPL134C [Komagataella_pastoris@Seq_1611] | 16844075
r_1126: citrate transport | (S)-malate [mitochondrion] + citrate [cytoplasm] <=> (S)-malate [cytoplasm] + citrate [mitochondrion] | several | - | YBR291C [Komagataella_pastoris@Seq_1241] | -
r_1226: malate transport | (S)-malate [cytoplasm] + phosphate [mitochondrion] => (S)-malate [mitochondrion] + phosphate [cytoplasm] | several | - | YLR348C [Komagataella_pastoris@Seq_3096] | -
r_1652: alpha-ketoglutarate/malate transporter | (S)-malate [extracellular] + 2-oxoglutarate [cytoplasm] <=> (S)-malate [cytoplasm] + 2-oxoglutarate [extracellular] | several | - | - | -
r_1689: citrate/malate antiport | (S)-malate [cytoplasm] + citrate [peroxisome] <=> (S)-malate [peroxisome] + citrate [cytoplasm] | several | - | - | -
r_1930: malate/oxaloacetate shuttle | (S)-malate [peroxisome] + oxaloacetate [cytoplasm] <=> (S)-malate [cytoplasm] + oxaloacetate [peroxisome] | several | - | - | -
r_1901: L-malate transport | (S)-malate [extracellular] <=> (S)-malate [cytoplasm] | several | - | - | -
r_1127: citrate transport | citrate [cytoplasm] + phosphoenolpyruvate [mitochondrion] <=> citrate [mitochondrion] + phosphoenolpyruvate [cytoplasm] | several | - | YBR291C [Komagataella_pastoris@Seq_1241] | -
r_1128: citrate transport | citrate [cytoplasm] + isocitrate [mitochondrion] <=> citrate [mitochondrion] + isocitrate [cytoplasm] | several | - | YBR291C [Komagataella_pastoris@Seq_1241] | -
r_4262: citrate hydroxymutase | citrate <=> isocitrate | mitochondrion | 4.2.1.- | YJL200C [Komagataella_pastoris@Seq_3008] or YJL200C [Komagataella_pastoris@Seq_3696] | -
r_1688: citrate/isocitrate antiport | citrate [cytoplasm] + isocitrate [peroxisome] <=> citrate [peroxisome] + isocitrate [cytoplasm] | several | - | - | -
r_4455: Phosphoenolpyruvate transport in via proton symport | H+ [extracellular] + phosphoenolpyruvate [extracellular] <=> H+ [cytoplasm] + phosphoenolpyruvate [cytoplasm] | several | - | - | -
r_1686: citrate transport | citrate [extracellular] <=> citrate [cytoplasm] | several | - | - | -
r_1588: 2-oxoglutarate transport | 2-oxoglutarate [extracellular] <=> 2-oxoglutarate [cytoplasm] | several | - | - | -
r_1587: 2-oxoglutarate transport | 2-oxoglutarate [cytoplasm] <=> 2-oxoglutarate [nucleus] | several | - | - | -
r_1647: AKG transporter, peroxisome | 2-oxoglutarate [cytoplasm] <=> 2-oxoglutarate [peroxisome] | several | - | - | -
r_4260: Deaminated glutathione amidase (dGSH amidase) (EC 3.5.1.-) (Nitrilase homolog 1) | H2O + N-(4-oxoglutarate)-L-cysteinylglycine <=> 2-oxoglutarate + L-cysteinylglycine | cytoplasm | 3.5.1.- | YJL126W [Komagataella_pastoris@Seq_1336] | -
r_4336: Monoamide of a dicarboxylic acid amidohydrolase | H2O + 2-Oxoglutaramate <=> 2-oxoglutarate + ammonium | cytoplasm | 3.5.1.3 | YHR104W [Komagataella_pastoris@Seq_1696] | -
r_4570: phosphoglycerate dehydrogenase | NAD + 2-hydroxyglutarate <=> 2-oxoglutarate + H+ + NADH | cytoplasm | 1.1.1.95 | - | -
r_4572: beta-alanine:2-oxoglutarate aminotransferase | 2-oxoglutarate + beta-alanine <=> L-glutamate + 3-oxopropanoate | cytoplasm | 2.6.1.19, 2.6.1.55 | - | -
r_1118: aspartate-glutamate transporter | L-aspartate [mitochondrion] + L-glutamate [cytoplasm] => L-aspartate [cytoplasm] + L-glutamate [mitochondrion] | several | - | YPR021C [Komagataella_pastoris@Seq_1577] | 14622413
r_1190: L-aspartate transport | H+ [extracellular] + L-aspartate [extracellular] <=> H+ [cytoplasm] + L-aspartate [cytoplasm] | several | - | YDR508C [Komagataella_pastoris@Seq_2274] or YPL265W [Komagataella_pastoris@Seq_2873] or YDR508C [Komagataella_pastoris@Seq_3477] or YPL265W [Komagataella_pastoris@Seq_4549] | -
r_1659: aspartate-glutamate transporter | L-aspartate [cytoplasm] + L-glutamate [peroxisome] <=> L-aspartate [peroxisome] + L-glutamate [cytoplasm] | several | - | - | -
r_1194: L-glutamate transport | L-glutamate [cytoplasm] => L-glutamate [mitochondrion] | several | - | YPR021C [Komagataella_pastoris@Seq_1577] | 14622413
r_1196: L-glutamate transport | H+ [extracellular] + L-glutamate [extracellular] <=> H+ [cytoplasm] + L-glutamate [cytoplasm] | several | - | YDR508C [Komagataella_pastoris@Seq_2274] or YPL265W [Komagataella_pastoris@Seq_2873] or YDR508C [Komagataella_pastoris@Seq_3477] or YPL265W [Komagataella_pastoris@Seq_4549] | -
r_1890: L-glutamate transport | L-glutamate [cytoplasm] <=> L-glutamate [nucleus] | several | - | - | -
r_4212: D-ribulose 5-phosphate,D-glyceraldehyde 3-phosphate pyridoxal 5-phosphate-lyase | D-ribulose 5-phosphate + glyceraldehyde 3-phosphate + L-glutamine <=> H+ + 3 H2O + L-glutamate + phosphate + pyridoxal 5'-phosphate | cytoplasm | 4.3.3.6, 3.5.1.2 | YNL333W [Komagataella_pastoris@Seq_502] | -
r_4573: 3-Oxopropanoate:NAD+ oxidoreductase (decarboxylating, CoA-acetylating) | coenzyme A + NAD + 3-oxopropanoate => acetyl-CoA + carbon dioxide + NADH | cytoplasm | 1.2.1.-, 1.2.1.18, 1.2.1.27 | Komagataella_pastoris@Seq_118 | -
r_0992: serine O-acetyltransferase | acetyl-CoA + L-serine => coenzyme A + O-acetyl-L-serine | cytoplasm | - | YDL040C [Komagataella_pastoris@Seq_1830] and YHR013C [Komagataella_pastoris@Seq_161] | 8335636
r_4621: O-acetyl-L-serine transport | O-acetyl-L-serine [cytoplasm] <=> O-acetyl-L-serine [mitochondrion] | several | - | - | -
r_4249: O3-acetyl-L-serine:hydrogen-sulfide 2-amino-2-carboxyethyltransferase; O3-acetyl-L-serine acetate-lyase (adding hydrogen sulfide) | O-acetyl-L-serine + hydrogen sulfide <=> acetate + L-cysteine | mitochondrion | 2.5.1.47 | YGR012W [Komagataella_pastoris@Seq_4338] | -
r_4173: L-cysteine:sulfur-acceptor sulfurtransferase | (sulfur carrier)-H + L-cysteine <=> L-alanine + (sulfur carrier)-SH | mitochondrion | 2.8.1.7 | YCL017C [Komagataella_pastoris@Seq_1457] | -
r_1874: L-alanine transport | L-alanine [mitochondrion] => L-alanine [cytoplasm] | several | - | - | -
r_0094: 8-amino-7-oxononanoate synthase | L-alanine + pimeloyl-CoA => 8-amino-7-oxononanoate + carbon dioxide + coenzyme A + 4 H+ | cytoplasm | - | - | 16269718
r_1183: L-alanine transport | H+ [extracellular] + L-alanine [extracellular] <=> H+ [cytoplasm] + L-alanine [cytoplasm] | several | - | YOR348C [Komagataella_pastoris@Seq_1632] or YDR508C [Komagataella_pastoris@Seq_2274] or YPL265W [Komagataella_pastoris@Seq_2873] or YDR508C [Komagataella_pastoris@Seq_3477] or YPL265W [Komagataella_pastoris@Seq_4549] or YOR348C [Komagataella_pastoris@Seq_4585] | 7495881, 9489675
r_4482: L-alanine transport in via proton symport | H+ [cytoplasm] + L-alanine [cytoplasm] <=> H+ [vacuole] + L-alanine [vacuole] | several | - | - | -
r_4156: Methionine aminopeptidase 2 (MAP 2) (MetAP 2) (EC 3.4.11.18) (Peptidase M) | H2O + Met-Ala <=> L-methionine + L-alanine | vacuole | 3.4.11.18 | YBL091C [Komagataella_pastoris@Seq_4063] or YLR244C [Komagataella_pastoris@Seq_3893] | -
r_4440: L-methionine transport, vacuoluar | L-methionine [cytoplasm] <=> L-methionine [vacuole] | several | - | - | -
r_4203: Vacuolar aminopeptidase 1 (EC 3.4.11.22) (Aminopeptidase yscI) (Leucine aminopeptidase IV) (LAPIV) (Lysosomal aminopeptidase III) (Polypeptidase) (Vacuolar aminopeptidase I) | H2O + Ala-Gly <=> L-alanine + L-glycine | vacuole | 3.4.11.22 | YKL103C [Komagataella_pastoris@Seq_787] | -
r_4204: Vacuolar aminopeptidase 1 (EC 3.4.11.22) (Aminopeptidase yscI) (Leucine aminopeptidase IV) (LAPIV) (Lysosomal aminopeptidase III) (Polypeptidase) (Vacuolar aminopeptidase I) | H2O + Ala-Leu <=> L-leucine + L-alanine | vacuole | 3.4.11.22 | YKL103C [Komagataella_pastoris@Seq_787] | -
r_4483: Glycine transport (vacuole) | H+ [cytoplasm] + L-glycine [cytoplasm] <=> H+ [vacuole] + L-glycine [vacuole] | several | - | - | -
r_1637: acetyl-CoA transport | acetyl-CoA [cytoplasm] <=> acetyl-CoA [nucleus] | several | - | - | -
r_1739: diamine transaminase | acetyl-CoA + spermine => coenzyme A + H+ + N(1)-acetylspermine | cytoplasm | - | YDR071C [Komagataella_pastoris@Seq_501] | -
r_2050: spermidine acetyltransferase | acetyl-CoA + spermidine => coenzyme A + H+ + N(1)-acetylspermidine | cytoplasm | - | - | -
r_4380: Amino-Acid N-Acetyltransferase | coenzyme A + H+ + N-acetyl-L-cysteine <=> acetyl-CoA + L-cysteine | cytoplasm | - | - | -
r_1192: L-cystine transport | H+ [extracellular] + L-cysteine [extracellular] <=> H+ [cytoplasm] + L-cysteine [cytoplasm] | several | - | YDR508C [Komagataella_pastoris@Seq_2274] or YDR508C [Komagataella_pastoris@Seq_3477] | 9573211
r_2070: thiazole phosphate synthesis (ribose 5-phosphate) | H+ + L-cysteine + L-glycine + O-acetyl-L-homoserine + ribose-5-phosphate => 4-methyl-5-(2-phosphonooxyethyl)thiazole + acetate + ammonium + carbon dioxide + gamma-aminobutyrate + 3 H2O + pyruvate | cytoplasm | - | - | -
r_1106: acetate transport | acetate [cytoplasm] <=> acetate [extracellular] | several | - | YCR010C [Komagataella_pastoris@Seq_3627] or YCR010C [Komagataella_pastoris@Seq_4500] | 14968426
r_1635: acetate transport | acetate [cytoplasm] <=> acetate [nucleus] | several | - | - | -
r_4397: N-Acyl-Aliphatic-L-Amino Acid Amidohydrolase | H2O + N(alpha)-acetyl-L-methionine <=> acetate + L-methionine | cytoplasm | 3.5.1.14 | - | -
r_4569: Carboxylic ester hydrolases | acetate + H+ + Hydroquinone => H2O + 4-hydroxyphenyl acetate | cytoplasm | 3.1.1.-, 3.1.1.2 | - | -
r_4602: acetate transport | acetate [cytoplasm] <=> acetate [endoplasmic reticulum] | several | - | - | -
r_4732: N2-Acetyl-L-ornithine amidohydrolase | H2O + N(2)-acetyl-L-ornithine <=> acetate + ornithine | cytoplasm | 3.5.1.14, 3.5.1.16 | Komagataella_pastoris@Seq_693 | -
r_1238: orntithine transport | H+ [extracellular] + ornithine [extracellular] <=> H+ [cytoplasm] + ornithine [cytoplasm] | several | - | YNL268W [Komagataella_pastoris@Seq_1084] or YDR508C [Komagataella_pastoris@Seq_2274] or YNL268W [Komagataella_pastoris@Seq_3270] or YDR508C [Komagataella_pastoris@Seq_3477] | -
r_1214: L-methionine transport | H+ [extracellular] + L-methionine [extracellular] <=> H+ [cytoplasm] + L-methionine [cytoplasm] | several | - | YGR055W [Komagataella_pastoris@Seq_1184] or YDR508C [Komagataella_pastoris@Seq_2274] or YDR508C [Komagataella_pastoris@Seq_3477] or YGR055W [Komagataella_pastoris@Seq_3503] or YHL036W [Komagataella_pastoris@Seq_3735] | -
r_4186: L-methionine:thioredoxin-disulfide S-oxidoreductase | H2O + L-methionine + TRX1 disulphide <=> TRX1 + L-methionine (S)-S-oxide | cytoplasm | 1.8.4.11 | YER042W [Komagataella_pastoris@Seq_2534] | -
r_0550: hydrogen peroxide reductase (thioredoxin) | hydrogen peroxide + TRX1 => 2 H2O + TRX1 disulphide | cytoplasm | 1.11.1.15 | YML028W [Komagataella_pastoris@Seq_1974] and YGR209C [Komagataella_pastoris@Seq_2324] | 15210711
r_1991: oxidized thioredoxin transport | TRX1 disulphide [cytoplasm] <=> TRX1 disulphide [peroxisome] | several | - | - | -
r_4202: L-methionine:oxidized-thioredoxin S-oxidoreductase | H2O + L-methionine + TRX1 disulphide <=> TRX1 + L-Methionine S-oxide | cytoplasm | 1.8.4.14 | YKL069W [Komagataella_pastoris@Seq_105] | -
r_0970: ribonucleoside-triphosphate reductase (ATP) | ATP + TRX1 => dATP + H2O + TRX1 disulphide | cytoplasm | - | YGR209C [Komagataella_pastoris@Seq_2324] | -
r_1723: dATP deamination | dATP + H+ + H2O => ammonium + dITP | cytoplasm | - | - | -
r_4335: Endopolyphosphatase (EC 3.6.1.10) (Deoxyadenosine triphosphate phosphohydrolase) (dATP phosphohydrolase) (EC 3.6.1.-) (Exopolyphosphatase) (EC 3.6.1.11) (Phosphate metabolism protein 5) | dATP + H2O => dADP + H+ + phosphate | cytoplasm | 3.6.1.10, 3.6.1.-, 3.6.1.11 | YDR452W [Komagataella_pastoris@Seq_1412] | -
r_1720: dADP transport | dADP [cytoplasm] <=> dADP [nucleus] | several | - | - | -
r_1725: dADP deamination | dADP + H+ + H2O => ammonium + dIDP | cytoplasm | - | - | -
r_1729: deoxyadenylate kinase | ATP + dAMP <=> ADP + dADP | cytoplasm | - | YDL166C [Komagataella_pastoris@Seq_362] | -
r_4612: TRX1 disulphide transport | TRX1 disulphide [cytoplasm] <=> TRX1 disulphide [nucleus] | several | - | - | -
r_0971: ribonucleoside-triphosphate reductase (CTP) | CTP + TRX1 => dCTP + H2O + TRX1 disulphide | cytoplasm | - | YGR209C [Komagataella_pastoris@Seq_2324] | -
r_0972: ribonucleoside-triphosphate reductase (GTP) | GTP + TRX1 => dGTP + H2O + TRX1 disulphide | cytoplasm | - | YGR209C [Komagataella_pastoris@Seq_2324] | -
r_1975: nucleoside-triphosphatase (dGTP) | dGTP + H2O => dGDP + H+ + phosphate | cytoplasm | - | - | -
r_1737: dGDP transport | dGDP [cytoplasm] <=> dGDP [nucleus] | several | - | - | -
r_1974: nucleoside-diphosphatase (dGDP) | dGDP + H2O => dGMP + H+ + phosphate | cytoplasm | - | - | -
r_1616: 5'-nucleotidase (dGMP) | dGMP + H2O => 2'-deoxyguanosine + phosphate | cytoplasm | - | Komagataella_pastoris@Seq_3129 | -
r_4050: DNA pseudoreaction | 0.0036 dAMP + 0.0024 dCMP + 0.0024 dGMP + 0.0036 dTMP => DNA | cytoplasm | - | - | -
r_0973: ribonucleoside-triphosphate reductase (UTP) | UTP + TRX1 => dUTP + H2O + TRX1 disulphide | cytoplasm | - | YGR209C [Komagataella_pastoris@Seq_2324] | -
r_2037: reduced thioredoxin transport | TRX1 [cytoplasm] <=> TRX1 [peroxisome] | several | - | - | -
r_4478: L-methionine S-oxide transport via diffusion (extracellular) | L-Methionine S-oxide [extracellular] <=> L-Methionine S-oxide [cytoplasm] | several | - | - | -
r_1608: 4-aminobutyrate transport | gamma-aminobutyrate [cytoplasm] <=> gamma-aminobutyrate [mitochondrion] | several | - | - | -
r_4248: D-serine ammonia-lyase | D-Serine <=> ammonium + pyruvate | cytoplasm | 4.3.1.18 | YGL196W [Komagataella_pastoris@Seq_1752] | -
r_4579: pyruvate:pyruvate acetaldehydetransferase (decarboxylating); (S)-2-acetolactate pyruvate-lyase (carboxylating) | H+ + 2 pyruvate => carbon dioxide + (2S)-2-acetolactate | cytoplasm | 2.2.1.6 | - | -
r_4580: (R)-2,3-dihydroxy-3-methylbutanoate:NADP+ oxidoreductase (isomerizing) | NADP(+) + (R)-2,3-dihydroxy-3-methylbutanoate <=> H+ + NADPH + (2S)-2-acetolactate | cytoplasm | 1.1.1.383, 1.1.1.86 | - | -
r_4757: 4-hydroxy-2-oxoglutarate glyoxylate-lyase (pyruvate-forming) | 4-hydroxy-2-oxoglutarate <=> glyoxylate + pyruvate | cytoplasm | 4.1.3.16, 4.1.3.42 | Komagataella_pastoris@Seq_2476 or Komagataella_pastoris@Seq_3794 or Komagataella_pastoris@Seq_572 | -
r_1816: glyoxylate transport | glyoxylate [cytoplasm] <=> glyoxylate [extracellular] | several | - | YNL065W [Komagataella_pastoris@Seq_4452] | -
r_1817: glyoxylate transport | glyoxylate [cytoplasm] <=> glyoxylate [peroxisome] | several | - | - | -
r_4315: Glycolate:NAD+ oxidoreductase | NAD + glycolate <=> glyoxylate + H+ + NADH | cytoplasm | 1.1.1.26 | YNL274C [Komagataella_pastoris@Seq_4584] | -
r_4410: 3-oxalomalate glyoxylate-lyase (oxaloacetate-forming) | 3-oxalomalate(3-) <=> glyoxylate + oxaloacetate | cytoplasm | 4.1.3.13 | - | -
r_4571: seed:rxn00681 | 2-hydroxyglutarate <=> glyoxylate + 3 H+ + propionyl-CoA | cytoplasm | - | - | -
r_4582: malate/beta-methylmalate synthase | glyoxylate + H2O + propionyl-CoA => coenzyme A + H+ + (2R,3S)-3-methylmalate | cytoplasm | 2.3.3.- | - | -
r_4581: (2R,3S)-3-methylmalate:NAD+ oxidoreductase | NAD + (2R,3S)-3-methylmalate => 2-oxobutanoate + carbon dioxide + NADH | cytoplasm | 1.1.1.-, 1.1.1.85 | - | -
r_4608: propionyl-CoA transport | ATP [cytoplasm] + H2O [cytoplasm] + propionyl-CoA [cytoplasm] => ADP [mitochondrion] + H+ [mitochondrion] + phosphate [mitochondrion] + propionyl-CoA [mitochondrion] | several | - | - | -
r_5126: 2-Methyl-3-oxopropanoate:D+ oxidoreductase (CoA-propanoylating) | coenzyme A + NAD + 2-methyl-3-oxopropanoate <=> carbon dioxide + NADH + propionyl-CoA | cytoplasm | 1.1.1.262 | Komagataella_pastoris@Seq_118 | -
r_5127: (S)-Methylmalonate semialdehyde:D+ oxidoreductase (CoA-propanoylating) | coenzyme A + NAD + (S)-Methylmalonate semialdehyde <=> carbon dioxide + NADH + propionyl-CoA | cytoplasm | 1.2.1.27 | Komagataella_pastoris@Seq_118 | -
r_1239: oxaloacetate transport | H+ [cytoplasm] + oxaloacetate [cytoplasm] => H+ [mitochondrion] + oxaloacetate [mitochondrion] | several | - | YKL120W [Komagataella_pastoris@Seq_550] | -
r_1988: oxaloacetate transport | oxaloacetate [cytoplasm] <=> oxaloacetate [extracellular] | several | - | - | -
r_4185: oxaloacetate carboxy-lyase (pyruvate-forming) | H+ + oxaloacetate => carbon dioxide + pyruvate | cytoplasm | 4.1.3.17, 4.1.1.3 | YER010C [Komagataella_pastoris@Seq_984] | -
r_4765: 2-dehydro-3-deoxy-L-rhamnonate (S)-lactaldehyde lyase (pyruvate-forming) | 2-dehydro-3-deoxy-L-rhamnonate <=> (S)-lactaldehyde + pyruvate | cytoplasm | 4.1.2.53 | Komagataella_pastoris@Seq_2476 or Komagataella_pastoris@Seq_3794 or Komagataella_pastoris@Seq_572 | -
r_0696: lactaldehyde dehydrogenase | (S)-lactaldehyde + H2O + NAD => (S)-lactate + 2 H+ + NADH | cytoplasm | - | YGL039W [Komagataella_pastoris@Seq_1116] or YGL039W [Komagataella_pastoris@Seq_1271] | 3908097
r_1206: L-lactate transport | (S)-lactate [cytoplasm] <=> (S)-lactate [mitochondrion] | several | - | YKL217W [Komagataella_pastoris@Seq_3687] | 17761666
r_2071: thiazole phosphate synthesis (xylulose 5-phosphate) | D-xylulose 5-phosphate + H+ + L-cysteine + L-glycine + O-acetyl-L-homoserine => 4-methyl-5-(2-phosphonooxyethyl)thiazole + acetate + ammonium + carbon dioxide + gamma-aminobutyrate + 3 H2O + pyruvate | cytoplasm | - | - | -
r_4214: L-cysteinylglycine dipeptidase | H2O + L-cysteinylglycine <=> L-cysteine + L-glycine | cytoplasm | 3.4.13.- | YFR044C [Komagataella_pastoris@Seq_1862] | -
r_4773: L-Cysteine:oxygen oxidoreductase | L-cysteine + oxygen => H+ + 3-sulfino-L-alanine | cytoplasm | 1.13.11.20 | Komagataella_pastoris@Seq_2199 | -
r_4374: 3-Sulfino-L-alanine 4-carboxy-lyase | H2O + 3-sulfino-L-alanine => L-alanine + sulphite | cytoplasm | 3.13.1.- | - | -
r_4626: sulphite transport | sulphite [cytoplasm] <=> sulphite [mitochondrion] | several | - | - | -
r_4326: thiosulfate:cyanide sulfurtranserase | hydrogen cyanide + thiosulfate <=> H+ + sulphite + thiocyanate | mitochondrion | 2.8.1.1, 2.8.1.- | YOR251C [Komagataella_pastoris@Seq_779] or YOR286W [Komagataella_pastoris@Seq_2701] | -
r_4375: 3-Sulfino-L-alanine transport via proton antiport | H+ [extracellular] + 3-sulfino-L-alanine [extracellular] <=> H+ [cytoplasm] + 3-sulfino-L-alanine [cytoplasm] | several | - | - | -
r_1173: glycine transport | H+ [extracellular] + L-glycine [extracellular] <=> H+ [cytoplasm] + L-glycine [cytoplasm] | several | - | YOR348C [Komagataella_pastoris@Seq_1632] or YDR508C [Komagataella_pastoris@Seq_2274] or YPL265W [Komagataella_pastoris@Seq_2873] or YDR508C [Komagataella_pastoris@Seq_3477] or YPL265W [Komagataella_pastoris@Seq_4549] or YOR348C [Komagataella_pastoris@Seq_4585] | 9573211
r_1811: glycine transport | L-glycine [cytoplasm] <=> L-glycine [mitochondrion] | several | - | YPR058W [Komagataella_pastoris@Seq_1275] | -
r_4215: Cys-Gly metallodipeptidase DUG1 (EC 3.4.13.-) (Deficient in utilization of glutathione protein 1) (GSH degradosomal complex subunit DUG1) | H2O + R-S-Cysteinylglycine <=> L-glycine + S-Substituted L-cysteine | cytoplasm | 3.4.13.- | YFR044C [Komagataella_pastoris@Seq_1862] | -
r_4218: D-aminoacyl-tRNA deacylase (DTD) (EC 3.1.1.96) (D-tyrosyl-tRNA(Tyr) deacylase) (Gly-tRNA(Ala) deacylase) (EC 3.1.1.-) | H2O + Glycyl-tRNA(Ala) <=> L-glycine + tRNA(Ala) | cytoplasm | 3.1.1.96, 3.1.1.- | YDL219W [Komagataella_pastoris@Seq_1602] | -
r_4252: Thiamine thiazole synthase (Thiazole biosynthetic enzyme) | L-glycine + NAD + Sulfur donor <=> 3 H2O + nicotinamide + ADP-5-ethyl-4-methylthiazole-2-carboxylate | cytoplasm | - | YGR144W [Komagataella_pastoris@Seq_4438] | -
r_0782: nicotinamide N-methyltransferase | nicotinamide + S-adenosyl-L-methionine => 1-methylnicotinamide + S-adenosyl-L-homocysteine | cytoplasm | 2.1.1.- | YLR285W [Komagataella_pastoris@Seq_4530] | 12736687
r_2042: S-adenosyl-L-homocysteine transport | S-adenosyl-L-homocysteine [cytoplasm] <=> S-adenosyl-L-homocysteine [mitochondrion] | several | - | - | -
r_3548: S-adenosyl-L-homocysteine transport, cytoplasm-ER membrane | S-adenosyl-L-homocysteine [cytoplasm] <=> S-adenosyl-L-homocysteine [endoplasmic reticulum membrane] | several | - | - | -
r_4192: Cytochrome c lysine N-methyltransferase 1 (EC 2.1.1.59) | S-adenosyl-L-methionine + [cytochrome c]-L-lysine <=> H+ + S-adenosyl-L-homocysteine + [cytochrome c]-N6-methyl-L-lysine | cytoplasm | 2.1.1.59 | YHR109W [Komagataella_pastoris@Seq_3235] | -
r_4233: S-Adenosyl-L-methionine:protein-C-terminal-S-farnesyl-L-cysteine O-methyltransferase | S-adenosyl-L-methionine + Protein C-terminal S-farnesyl-L-cysteine <=> S-adenosyl-L-homocysteine + Protein C-terminal S-farnesyl-L-cysteine methyl ester | cytoplasm | 2.1.1.100 | YDR410C [Komagataella_pastoris@Seq_3203] | -
r_4312: S-adenosyl-L-methionine:carnosine N-methyltransferase | S-adenosyl-L-methionine + carnosine <=> H+ + S-adenosyl-L-homocysteine + anserine | cytoplasm | 2.1.1.22 | YNL092W [Komagataella_pastoris@Seq_3682] | -
r_1966: nicotinamide diffusion | nicotinamide [cytoplasm] <=> nicotinamide [nucleus] | several | - | - | -
r_4737: glycine:oxygen oxidoreductase (deaminating);Aminoacetic acid:oxygen oxidoreductase (deaminating) | H2O + L-glycine + oxygen => ammonium + glyoxylate + hydrogen peroxide | cytoplasm | 1.4.3.19, 1.4.3.3 | Komagataella_pastoris@Seq_603 or Komagataella_pastoris@Seq_4334 | -
r_4574: 3-Oxopropanoate:NADP+ oxidoreductase (decarboxylating, CoA-acetylating) | coenzyme A + NADP(+) + 3-oxopropanoate => acetyl-CoA + carbon dioxide + NADPH | cytoplasm | 1.2.1.-, 1.2.1.18 | Komagataella_pastoris@Seq_118 | -
r_4575: 3-oxopropanoate carboxy-lyase | H+ + 3-oxopropanoate => acetaldehyde + carbon dioxide | cytoplasm | 4.1.1.-, 4.2.1.155 | - | -
r_1632: acetaldehyde transport | acetaldehyde [mitochondrion] <=> acetaldehyde [cytoplasm] | several | - | - | -
r_1633: acetaldehyde transport | acetaldehyde [extracellular] <=> acetaldehyde [cytoplasm] | several | - | - | -
r_4630: "N6,N6,N6-Trimethyl-L-lysine,2-oxoglutarate:oxygen oxidoreductase (3-hydroxylating)" | 2-oxoglutarate + oxygen + N(6),N(6),N(6)-trimethyl-L-lysine => carbon dioxide + succinate + 3-hydroxy-N(6),N(6),N(6)-trimethyl-L-lysine | cytoplasm | 1.14.11.8 | Ashbya_aceri@Seq_3604 [Komagataella_pastoris@Seq_2209] | -
r_4484: O4-succinyl-L-homoserine:hydrogen sulfide S-(3-amino-3-carboxypropyl)transferase; O-succinyl-L-homoserine succinate-lyase (adding hydrogen sulfide) | hydrogen sulfide + O-succinyl-L-homoserine <=> L-homocysteine + succinate | cytoplasm | 2.5.1.-, 2.5.1.48 | YML082W [Komagataella_pastoris@Seq_1159] | -
r_4767: 2-Hydroxyglutarate:(acceptor) 2-oxidoreductase | FAD + H+ + 2-hydroxyglutarate <=> 2-oxoglutarate + FADH2 | cytoplasm | 1.1.99.2 | Komagataella_pastoris@Seq_4559 | -
r_4623: L-cysteinylglycine transport | H+ [cytoplasm] + L-cysteinylglycine [cytoplasm] <=> H+ [mitochondrion] + L-cysteinylglycine [mitochondrion] | several | - | - | -
r_4261: Deaminated glutathione amidase (dGSH amidase) (EC 3.5.1.-) (Nitrilase homolog 1) | H2O + N-(4-oxoglutarate)-L-cysteinylglycine <=> 2-oxoglutarate + L-cysteinylglycine | mitochondrion | 3.5.1.- | YJL126W [Komagataella_pastoris@Seq_1336] | -
r_4356: 2-aminobutyrate transport | H+ [extracellular] + 2-aminobutanoate [extracellular] <=> H+ [cytoplasm] + 2-aminobutanoate [cytoplasm] | several | - | - | -
r_0070: 4-hydroxybenzoate formation | 4-hydroxybenzoyl-CoA + H2O => 4-hydroxybenzoate + coenzyme A + H+ | mitochondrion | - | - | 11583838
r_1611: 4-hydroxybenzoate transport | 4-hydroxybenzoate [cytoplasm] <=> 4-hydroxybenzoate [mitochondrion] | several | - | - | -
r_0073: 4PP-IP5 depyrophosphorylation to IP6 | 4-diphospho-1D-myo-inositol pentakisphosphate + H2O <=> 2 H+ + myo-inositol hexakisphosphate + phosphate | cytoplasm | 2.7.4.21, 2.7.4.24, 3.6.1.52, 3.6.1.60 | YLR410W [Komagataella_pastoris@Seq_2355] or YOR163W [Komagataella_pastoris@Seq_2744] | 17412958
r_0092: 6PP-IP5 depyrophosphorylation to IP6 | 6-diphospho-1D-myo-inositol pentakisphosphate + H2O <=> 2 H+ + myo-inositol hexakisphosphate + phosphate | cytoplasm | 2.7.4.21, 2.7.4.24, 3.6.1.52, 3.6.1.60 | YLR410W [Komagataella_pastoris@Seq_2355] or YOR163W [Komagataella_pastoris@Seq_2744] | 17412958
r_1849: inositol hexakisphosphate transport | myo-inositol hexakisphosphate [cytoplasm] <=> myo-inositol hexakisphosphate [nucleus] | several | - | - | -
r_4452: myo-inositol phosphate transport via diffusion (extracellular to periplasm) | myo-inositol hexakisphosphate [extracellular] <=> myo-inositol hexakisphosphate [cytoplasm] | several | - | - | -
r_0082: 5-diphosphoinositol-1,2,3,4,6-pentakisphosphate diphosphohydrolase | 5-diphospho-1D-myo-inositol pentakisphosphate + H2O => 2 H+ + myo-inositol hexakisphosphate + phosphate | cytoplasm | 3.6.1.52, 3.6.1.60 | YOR163W [Komagataella_pastoris@Seq_2744] | 10419486
r_0087: 5-methylthioribose-1-phosphate isomerase | S-methyl-5-thio-alpha-D-ribose 1-phosphate <=> S-methyl-5-thio-D-ribulose 1-phosphate | cytoplasm | - | YPR118W [Komagataella_pastoris@Seq_983] | 14506228
r_0086: 5-methylthio-5-deoxy-D-ribulose 1-phosphate dehydratase | S-methyl-5-thio-D-ribulose 1-phosphate => 5-(methylsulfanyl)-2,3-dioxopentyl phosphate + H2O | cytoplasm | - | YJR024C [Komagataella_pastoris@Seq_701] | 14506228
r_0088: 5PP-IP5 pyrophosphorylation to 4,5-PP2-IP4 | 5-diphospho-1D-myo-inositol pentakisphosphate + 2 H+ + phosphate <=> 4,5-bis(diphospho)-1D-myo-inositol tetrakisphosphate + H2O | cytoplasm | 2.7.4.21, 2.7.4.24 | YLR410W [Komagataella_pastoris@Seq_2355] | 17412958
r_0089: 5PP-IP5 pyrophosphorylation to 5,6-PP2-IP4 | 5-diphospho-1D-myo-inositol pentakisphosphate + 2 H+ + phosphate <=> 5,6-bis(diphospho)-1D-myo-inositol tetrakisphosphate + H2O | cytoplasm | 2.7.4.21, 2.7.4.24 | YLR410W [Komagataella_pastoris@Seq_2355] | 17412958
r_0357: diphosphoinositol-1,3,4,6-tetrakisphosphate diphosphohydrolase | 5,6-bis(diphospho)-1D-myo-inositol tetrakisphosphate + 3 H2O => 6 H+ + myo-inositol 1,3,4,5,6-pentakisphosphate + 3 phosphate | cytoplasm | 3.6.1.52, 3.6.1.60 | YOR163W [Komagataella_pastoris@Seq_2744] | 10419486
r_1560: 1D-myo-inositol 1,3,4,5,6-pentakisphosphate diffusion | myo-inositol 1,3,4,5,6-pentakisphosphate [cytoplasm] <=> myo-inositol 1,3,4,5,6-pentakisphosphate [nucleus] | several | - | - | -
r_0369: ethyl acetate-hydrolyzing esterase | ethyl acetate + H2O => acetate + ethanol + H+ | cytoplasm | 3.1.-.- | YOR126C [Komagataella_pastoris@Seq_1562] | 10855721
r_1762: ethanol transport | ethanol [cytoplasm] <=> ethanol [extracellular] | several | - | - | -
r_1763: ethanol transport, mitochondrial | ethanol [cytoplasm] <=> ethanol [mitochondrion] | several | - | - | -
r_0461: geranylgeranyltranstransferase | geranylgeranyl diphosphate + isopentenyl diphosphate => diphosphate + pentaprenyl diphosphate | cytoplasm | - | - | 15792955
r_1242: pentaprenyl diphosphate transport | pentaprenyl diphosphate [cytoplasm] <=> pentaprenyl diphosphate [mitochondrion] | several | - | - | 11583838
r_0484: glutathione peroxidase, mitochondria | 2 glutathione + hydrogen peroxide <=> glutathione disulfide + 2 H2O | mitochondrion | - | YPL059W [Komagataella_pastoris@Seq_1793] | 12138088
r_0500: glycine C-acetyltransferase | coenzyme A + L-2-amino-3-oxobutanoate => acetyl-CoA + L-glycine | cytoplasm | - | - | 3086094
r_0530: heme O monooxygenase | heme o + NADH + oxygen => H2O + heme a + NAD | mitochondrion | 1.18.1.6 | YER141W [Komagataella_pastoris@Seq_1693] or (YDR376W [Komagataella_pastoris@Seq_1749] and YPL252C [Komagataella_pastoris@Seq_2721]) | 11788607
r_4040: heme a transport | heme a [mitochondrion] <=> heme a [cytoplasm] | several | - | - | -
r_0656: isoamyl acetate-hydrolyzing esterase | H2O + isoamyl acetate => acetate + H+ + isoamylol | cytoplasm | 3.1.-.- | YOR126C [Komagataella_pastoris@Seq_1562] | 10855721
r_1863: isoamyl alcohol transport | isoamylol [cytoplasm] <=> isoamylol [extracellular] | several | - | - | -
r_1864: isoamyl alcohol transport | isoamylol [cytoplasm] <=> isoamylol [mitochondrion] | several | - | - | -
r_0657: isobutyl acetate-hydrolyzing esterase | H2O + isobutyl acetate => acetate + H+ + isobutanol | cytoplasm | 3.1.-.- | YOR126C [Komagataella_pastoris@Seq_1562] | 10855721
r_1868: isobutyl alcohol transport | isobutanol [cytoplasm] <=> isobutanol [extracellular] | several | - | - | -
r_1869: isobutyl alcohol transport | isobutanol [cytoplasm] <=> isobutanol [mitochondrion] | several | - | - | -
r_0680: L-asparaginase | H2O + L-asparagine => ammonium + L-aspartate | extracellular | 3.5.1.1 | YDR321W [Komagataella_pastoris@Seq_2413] or YDR321W [Komagataella_pastoris@Seq_475] | 3042786
r_0703: leukotriene A4 hydrolase | H2O + leukotriene A4 <=> (5S,6S)-di-HETE | cytoplasm | 3.3.2.6 | YNL045W [Komagataella_pastoris@Seq_292] | 11601994
r_0704: leukotriene A4 hydrolase | H2O + leukotriene A4 <=> (5S,6S)-di-HETE | nucleus | 3.3.2.6 | YNL045W [Komagataella_pastoris@Seq_292] | 11601994
r_0705: leukotriene A4 hydrolase | H2O + leukotriene A4 <=> Delta(6)-trans,Delta(8)-cis-leukotriene B4 | cytoplasm | 3.3.2.6 | YNL045W [Komagataella_pastoris@Seq_292] | 11601994
r_0706: leukotriene A4 hydrolase | H2O + leukotriene A4 <=> Delta(6)-trans,Delta(8)-cis-leukotriene B4 | nucleus | 3.3.2.6 | YNL045W [Komagataella_pastoris@Seq_292] | 11601994
r_0707: leukotriene A4 hydrolase | H2O + leukotriene A4 <=> leukotriene B4 | cytoplasm | 3.3.2.6 | YNL045W [Komagataella_pastoris@Seq_292] | 11601994
r_0708: leukotriene A4 hydrolase | H2O + leukotriene A4 <=> leukotriene B4 | nucleus | 3.3.2.6 | YNL045W [Komagataella_pastoris@Seq_292] | 11601994
r_0770: NADH dehydrogenase, cytosolic/mitochondrial | H+ [cytoplasm] + NADH [cytoplasm] + ubiquinone-6 [mitochondrion] => NAD [cytoplasm] + ubiquinol-6 [mitochondrion] | several | 1.6.5.9 | YMR145C [Komagataella_pastoris@Seq_4347] | 9733747
r_0791: nucleoside diphosphatase | H2O + UDP => H+ + phosphate + UMP | Golgi | 3.6.1.42 | YEL042W [Komagataella_pastoris@Seq_2125] | -
r_4611: UMP transport | UMP [cytoplasm] <=> UMP [Golgi] | several | - | - | -
r_0810: nucleoside-diphosphatase (GDP), Golgi | GDP + H2O => GMP + H+ + phosphate | Golgi | 3.6.1.42 | YEL042W [Komagataella_pastoris@Seq_2125] | -
r_1165: GDP-mannose antiport | GDP-alpha-D-mannose [cytoplasm] + GMP [Golgi] => GDP-alpha-D-mannose [Golgi] + GMP [cytoplasm] | several | - | YGL225W [Komagataella_pastoris@Seq_1260] | 9395539
r_1803: GDP-alpha-D-mannose transport | GDP-alpha-D-mannose [cytoplasm] <=> GDP-alpha-D-mannose [Golgi] | several | - | YGL225W [Komagataella_pastoris@Seq_1260] | -
r_1619: 5'-nucleotidase (GMP) | GMP + H2O => guanosine + phosphate | cytoplasm | - | Komagataella_pastoris@Seq_3129 | 23670538
r_1821: guanosine kinase | ATP + guanosine => ADP + GMP + H+ | cytoplasm | - | - | -
r_4049: RNA pseudoreaction | 0.0445348 AMP + 0.0432762 CMP + 0.0445348 GMP + 0.0579921 UMP => RNA | cytoplasm | - | - | -
r_4451: GMP transport via proton symport | H+ [extracellular] + GMP [extracellular] <=> GMP [cytoplasm] + H+ [cytoplasm] | several | - | - | -
r_1822: guanosine transport | guanosine [cytoplasm] => guanosine [mitochondrion] | several | - | - | -
r_1008: spontaneous cis-aconitate(3-) to trans-aconitate | cis-aconitate <=> trans-aconitate | mitochondrion | - | - | 11329290
r_1009: spontaneous cis-aconitate(3-) to trans-aconitate | cis-aconitate <=> trans-aconitate | cytoplasm | - | - | 11329290
r_1046: trans-aconitate 3-methyltransferase | S-adenosyl-L-methionine + trans-aconitate => (2E)-3-(methoxycarbonyl)pent-2-enedioic acid + S-adenosyl-L-homocysteine | cytoplasm | 2.1.1.145 | YER175C [Komagataella_pastoris@Seq_4256] | 15147181
r_1037: thioredoxin | hydrogen peroxide + TRX1 => 2 H2O + TRX1 disulphide | nucleus | 1.11.1.15 | YGR209C [Komagataella_pastoris@Seq_2324] and YIL010W [Komagataella_pastoris@Seq_1787] | 12730197